One subsystem of EMBL GEMs Pseudomonas putida PA14H7, a genome-scale metabolic model of Pseudomonas putida PA14H7: 45 reactions and 25 genes.
The model file names no subsystems; reactions are grouped by the subsystem or pathway that their identifiers have in BiGG, VMH, KEGG or MetaCyc, so a group may be only a fragment of its pathway.

- D-Arabinose 5-phosphate + H2O + Phosphoenolpyruvate -> 3-Deoxy-D-manno-octulosonate 8-phosphate + Phosphate in the cytosol. 3-deoxy -D-manno-octulosonic -acid 8-phosphate synthase (EC 2.5.1.55), encoded by WP_038996725.1.
- H2O + 3-Deoxy-D-manno-octulosonate 8-phosphate -> 3-Deoxy-D-manno-2-octulosonate + Phosphate in the cytosol. 3-deoxy-manno-octulosonate-8-phosphatase (EC 3.1.3.45), encoded by WP_038996939.1.
- CTP + 3-Deoxy-D-manno-2-octulosonate -> CMP-3-deoxy-D-manno-octulosonate + Diphosphate in the cytosol. 3-deoxy-manno-octulosonate cytidylyltransferase (EC 2.7.7.38), encoded by WP_038994144.1.
- CMP-3-deoxy-D-manno-octulosonate + 2,3,2'3'-Tetrakis(beta-hydroxymyristoyl)-D-glucosaminyl-1,6-beta-D-glucosamine 1,4'-bisphosphate -> CMP + H+ + KDO-lipid IV(A) in the cytosol. 3-deoxy-D-manno-octulosonic acid transferase (EC 2.4.99.12), encoded by WP_038997478.1.
- CMP-3-deoxy-D-manno-octulosonate + KDO-lipid IV(A) -> CMP + H+ + KDO(2)-lipid IV(A) in the cytosol. 3-deoxy-D-manno-octulosonic acid transferase (EC 2.4.99.13), encoded by WP_038997478.1.
- Dodecanoyl-ACP (n-C12:0ACP) + KDO(2)-lipid IV(A) -> Acyl carrier protein + KDO(2)-lipid IV(A) with laurate in the cytosol. Endotoxin Synthesis (lauroyl transferase) (EC 2.3.1.241), encoded by WP_038994003.1.
- (R)-3-Hydroxytetradecanoyl-[acyl-carrier protein] + UDP-N-acetyl-D-glucosamine <-> Acyl carrier protein + UDP-3-O-(3-hydroxytetradecanoyl)-N-acetylglucosamine in the cytosol. UDP-N-acetylglucosamine acyltransferase (EC 2.3.1.129), encoded by WP_038996733.1 or (WP_003175607.1 and WP_038996733.1).
- H2O + UDP-3-O-(3-hydroxytetradecanoyl)-N-acetylglucosamine -> Acetate + UDP-3-O-(3-hydroxytetradecanoyl)-D-glucosamine in the cytosol. UDP-3-O-acetylglucosamine deacetylase (EC 3.5.1.108), encoded by WP_028943297.1.
- (R)-3-Hydroxytetradecanoyl-[acyl-carrier protein] + UDP-3-O-(3-hydroxytetradecanoyl)-D-glucosamine -> Acyl carrier protein + H+ + UDP-2,3-bis(3-hydroxytetradecanoyl)glucosamine in the cytosol. UDP-3-O-(3-hydroxymyristoyl)glucosamine acyltransferase (EC 2.3.1.191), encoded by WP_038996734.1.
- 2,3-Bis(3-hydroxytetradecanoyl)-beta-D-glucosaminyl 1-phosphate + UDP-2,3-bis(3-hydroxytetradecanoyl)glucosamine -> H+ + Lipid A Disaccharide + UDP in the cytosol. Lipid A disaccaride synthase (EC 2.4.1.182), no gene assigned.
- ATP + Lipid A Disaccharide -> ADP + H+ + 2,3,2'3'-Tetrakis(beta-hydroxymyristoyl)-D-glucosaminyl-1,6-beta-D-glucosamine 1,4'-bisphosphate in the cytosol. Tetraacyldisaccharide 4'kinase (EC 2.7.1.130), encoded by WP_038994142.1.
- H2O + UDP-2,3-bis(3-hydroxytetradecanoyl)glucosamine -> 2 H+ + 2,3-Bis(3-hydroxytetradecanoyl)-beta-D-glucosaminyl 1-phosphate + UMP in the cytosol. UDP-sugar hydrolase (EC 3.6.1.54), encoded by WP_038994489.1 or WP_038996485.1.
- KDO(2)-lipid IV(A) with laurate + Myristoyl-ACP (n-C14:0ACP) -> Acyl carrier protein + KDO(2)-lipid (A) in the cytosol. Endotoxin Synthesis (myristoyl transferase) (EC 2.3.1.243), no gene assigned.
- ADP-L-glycero-D-manno-heptose + KDO(2)-lipid (A) -> ADP + H+ + Heptosyl-kdo2-lipidA in the cytosol. Heptosyltransferase I (LPS core synthesis) (EC 2.4), encoded by WP_038998355.1.
- ADP-L-glycero-D-manno-heptose + Heptosyl-kdo2-lipidA -> ADP + H+ + Heptosyl-heptosyl-kdo2-lipidA in the cytosol. Heptosyltransferase II (LPS core synthesis) (EC 2), encoded by WP_038998354.1.
- ATP + Heptosyl-heptosyl-kdo2-lipidA -> ADP + H+ + Phospho-heptosyl-heptosyl-kdo2-lipidA in the cytosol. LPS heptose kinase I (LPS core synthesis), encoded by WP_038998357.1.
- ADP-L-glycero-D-manno-heptose + Phospho-heptosyl-heptosyl-kdo2-lipidA -> ADP + H+ + Heptosyl-phospho-heptosyl-heptosyl-kdo2-lipidA in the cytosol. Heptosyltransferase III (LPS core synthesis), no gene assigned.
- ATP + Heptosyl-phospho-heptosyl-heptosyl-kdo2-lipidA -> ADP + H+ + Phospho-heptosyl-phospho-heptosyl-heptosyl-kdo2-lipidA in the cytosol. LPS heptose kinase II (LPS core synthesis), no gene assigned.
- CMP-3-deoxy-D-manno-octulosonate + Phospho-heptosyl-phospho-heptosyl-heptosyl-kdo2-lipidA -> CMP + H+ + Kdo-phospho-heptosyl-phospho-heptosyl-heptosyl-kdo2-lipidA in the cytosol. 3-deoxy-D-manno-octulosonic acid transferase III (LPS core biosynthesis), no gene assigned.
- DTDP-L-rhamnose + Kdo-phospho-heptosyl-phospho-heptosyl-heptosyl-kdo2-lipidA -> DTDP + H+ + Inner core oligosaccharide lipid A (E coli) in the cytosol. Rhamnosyltransferase I (LPS core biosynthesis), no gene assigned.
- Inner core oligosaccharide lipid A (E coli) + UDPglucose -> Glucosyl-inner core oligosaccharide lipid A + H+ + UDP in the cytosol. Glucosyltransferase I (LPS core synthesis), encoded by WP_038998356.1.
- Glucosyl-inner core oligosaccharide lipid A + UDPglucose -> Galactosyl-glucosyl-inner core oligosaccharide lipid A + H+ + UDP in the cytosol. Galactosyltransferase I (LPS core synthesis), no gene assigned.
- Galactosyl-glucosyl-inner core oligosaccharide lipid A + UDPglucose -> Glucosyl-galactosyl-glucosyl-inner core oligosaccharide lipid A + H+ + UDP in the cytosol. Glucosyltransferase II (LPS core synthesis), no gene assigned.
- Glucosyl-galactosyl-glucosyl-inner core oligosaccharide lipid A + UDPglucose -> Glucosyl-glucosyl-galactosyl-glucosyl-inner core oligosaccharide lipid A + H+ + UDP in the cytosol. Glucosyltransferase III (LPS core synthesis), no gene assigned.
- ADP-L-glycero-D-manno-heptose + Glucosyl-glucosyl-galactosyl-glucosyl-inner core oligosaccharide lipid A -> ADP + Core oligosaccharide lipid A + H+ in the cytosol. Heptosyltransferase IV (LPS core synthesis) (EC 2.4.1.56), no gene assigned.
- ATP [cytosol] + Core oligosaccharide lipid A [cytosol] + H2O [cytosol] -> ADP [cytosol] + H+ [cytosol] + Phosphate [cytosol] + Core oligosaccharide lipid A [periplasm]. Core oligosaccharide lipid A transport via ABC system (periplasm), encoded by WP_038999620.1.
- Core oligosaccharide lipid A [periplasm] -> Core oligosaccharide lipid A [extracellular space]. Core oligosaccharide lipid A transport via vector (periplasm to extracellular), no gene assigned.
- ATP [cytosol] + H2O [cytosol] + KDO(2)-lipid (A) [cytosol] -> ADP [cytosol] + H+ [cytosol] + Phosphate [cytosol] + KDO(2)-lipid (A) [periplasm]. Lipid A transport via ABC system (periplasm), encoded by WP_038994307.1 or WP_038999620.1.
- KDO(2)-lipid (A) + Phosphatidylethanolamine (dihexadec-9enoyl, n-C16:1) -> 1,2-Diacyl-sn-glycerol (dihexadec-9-enoyl, n-C16:1) + Phosphoethanolamine KDO(2)-lipid (A) in the periplasm. Phosphoethanolamine transferase (c-C16:1), encoded by WP_038996603.1.
- ATP [cytosol] + H2O [cytosol] + Phosphoethanolamine KDO(2)-lipid (A) [periplasm] -> ADP [cytosol] + H+ [cytosol] + Phosphate [cytosol] + Phosphoethanolamine KDO(2)-lipid (A) [extracellular space]. Phosphoethanolamine lipid A transport via ABC system (periplasm to extracellular), no gene assigned.
- Phosphoethanolamine KDO(2)-lipid (A) [periplasm] -> Phosphoethanolamine KDO(2)-lipid (A) [extracellular space]. Phosphoethanolamine lipid A transport via vector (periplasm to extracellular), no gene assigned.
- KDO(2)-lipid (A) + Phosphatidylethanolamine (dioctadec-11-enoyl, n-C18:1) -> 1,2-Diacyl-sn-glycerol (dioctadec-11-enoyl, n-C18:1) + Phosphoethanolamine KDO(2)-lipid (A) in the periplasm. Phosphoethanolamine transferase (c-C16:1), encoded by WP_038996603.1.
- Cis-hexadec-9-enoyl-[acyl-carrier protein] (n-C16:1) + KDO(2)-lipid IV(A) -> Acyl carrier protein + KDO(2)-lipid IV(A) with palmitoleoyl in the cytosol. Endotoxin Synthesis (palmitoleoyl ACP), encoded by WP_038994003.1 or WP_038997880.1.
- KDO(2)-lipid IV(A) with palmitoleoyl + Myristoyl-ACP (n-C14:0ACP) -> Acyl carrier protein + Cold adapted KDO(2)-lipid (A) in the cytosol. Endotoxin Synthesis (myristoyl transferase), no gene assigned.
- ATP [cytosol] + H2O [cytosol] + Cold adapted KDO(2)-lipid (A) [cytosol] -> ADP [cytosol] + H+ [cytosol] + Phosphate [cytosol] + Cold adapted KDO(2)-lipid (A) [periplasm]. Lipid (cold) A transport via ABC system (periplasm), encoded by WP_038999620.1.
- Cold adapted KDO(2)-lipid (A) [periplasm] -> Cold adapted KDO(2)-lipid (A) [extracellular space]. Cold lipid A transport via vector (periplasm to extracellular), no gene assigned.
- Undecaprenyl phosphate + UDPgalactose -> UMP + Undecaprenyl-diphosphate-galactose in the cytosol. Galactosyltransferase LPS O antigen biosynthesis, no gene assigned.
- DTDP-L-rhamnose + Undecaprenyl-diphosphate-galactose -> DTDP + H+ + Undecaprenyl-diphosphate-galactose-rhamnose in the cytosol. Rhamnosyl transferase LPS O antigen biosynthesis, no gene assigned.
- GDP-D-mannose + Undecaprenyl-diphosphate-galactose-rhamnose -> GDP + H+ + Undecaprenyl-diphosphate-galactose-rhamnose-mannose in the cytosol. Mannosyl transferase LPS O antigen biosynthesis, no gene assigned.
- Undecaprenyl-diphosphate-galactose-rhamnose-mannose + CDP-abequose -> CDP + H+ + Undecaprenyl diphosphate galactose-rhamnose-mannose-abequose in the cytosol. Abequosyl transferase LPS O antigen biosynthesis, no gene assigned.
- Sedoheptulose 7-phosphate -> D-Glycero-D-manno-heptose 7-phosphate in the cytosol. Sedoheptulose 7-phosphate isomerase (EC 5.3.1.28), encoded by WP_010222789.1 or WP_026001179.1.
- ATP + D-Glycero-D-manno-heptose 7-phosphate -> ADP + D-Glycero-D-manno-heptose 1,7-bisphosphate + H+ in the cytosol. D-glycero-D-manno-heptose 7-phosphate kinase, encoded by WP_038994084.1 or WP_038997484.1.
- D-Glycero-D-manno-heptose 1,7-bisphosphate + H2O -> D-Glycero-D-manno-heptose 1-phosphate + Phosphate in the cytosol. D-glycero-D-manno-heptose 1,7-bisphosphate phosphatase, no gene assigned.
- ATP + D-Glycero-D-manno-heptose 1-phosphate + H+ -> ADP-D-glycero-D-manno-heptose + Diphosphate in the cytosol. D-glycero-D-manno-hepose 1-phosphate adenyltransferase (EC 2.7.7.70), encoded by WP_038994084.1 or WP_038997484.1.
- ADP-D-glycero-D-manno-heptose -> ADP-L-glycero-D-manno-heptose in the cytosol. ADP-D-glycero-D-manno-heptose epimerase (EC 5.1.3.20), encoded by WP_038998260.1.

Genes: WP_038998260.1, WP_038999620.1, WP_038994003.1, WP_038997880.1, WP_038998356.1, WP_038994084.1, WP_038997484.1, WP_038998357.1, WP_038998355.1, WP_038998354.1, WP_038994144.1, WP_038996939.1, WP_038996725.1, WP_038994307.1, WP_038997478.1, WP_038996603.1, WP_010222789.1, WP_026001179.1, WP_038994142.1, WP_038996734.1, WP_038996733.1, WP_003175607.1, WP_028943297.1, WP_038994489.1, WP_038996485.1

Subsystem: Lipopolysaccharide Biosynthesis / Recycling